1781.90 (emmamglass/ProbioticsAndWomensHealth): Styrene degradation
Organism: Mycobacterium marinum
4 reactions and 13 genes.
The model file names no subsystems; reactions are grouped by the subsystem or pathway that their identifiers have in BiGG, VMH, KEGG or MetaCyc, so a group may be only a fragment of its pathway.
Identifiers like mmi:MMAR_2765 are KEGG genes, often of other species, which seem to stand in for this genome's matching genes.

1. Acrylamidase (rxn38278_c), EC 3.5.1.4
   Acrylamide + H2O -> Acrylate + NH3  (cytosol)
   Genes: mmi:MMAR_2765 or mmi:MMAR_1821 or mli:MULP_05200 or mmi:MMAR_3673 or mli:MULP_01103 or mli:MULP_04347 or lagg:B0E33_10030 or mmi:MMAR_0937 or mmi:MMAR_3565

2. rxn03799 (rxn03799_c), EC 2.8.3.12
   Acetyl-CoA + Acrylate <-> Acetate + Acrylyl-CoA  (cytosol)
   Genes: sini:GT972_08450 or mmae:MMARE11_48500

3. rxn03704 (rxn03704_c), EC 1.13.11.2
   3-Vinylcatechol + O2 -> H+ + 2-Hydroxy-6-oxoocta-2,4,7-trienoate  (cytosol)
   Genes: reu:Reut_B5807

4. 2-Hydroxy-6-oxoocta-2,4,7-trienoate formylhydrolase (rxn03663_c), EC 3.7.1.9
   2-Hydroxy-6-oxoocta-2,4,7-trienoate + H2O -> H+ + Acrylate + Oxopent-4-enoate  (cytosol)
   Genes: mid:MIP_01280

Genes: mmi:MMAR_2765, mmi:MMAR_1821, mli:MULP_05200, mmi:MMAR_3673, mli:MULP_01103, mli:MULP_04347, lagg:B0E33_10030, mmi:MMAR_0937, mmi:MMAR_3565, sini:GT972_08450, mmae:MMARE11_48500, mid:MIP_01280, reu:Reut_B5807